One subsystem of filtered-Reactions.tbl (DriesClose/Validation-PaRMMoSaHN), a genome-scale metabolic model of an organism or community that the file does not name: 5 reactions and 6 genes.

- H2O + L-Glutamine -> NH3 + L-Glutamate in the cytosol. L-Glutamine amidohydrolase (EC 3.5.1.38, 3.5.1.2), encoded by OCPOBL_15645 and OCPOBL_17725.
- H2O + D-Glutamine -> NH3 + D-Glutamate in the cytosol. D-Glutamine amidohydrolase (EC 3.5.1.38, 3.5.1.2), encoded by OCPOBL_15645 and OCPOBL_17725.
- ATP + L-Aspartate + tRNA(Asp) <-> H+ + AMP + PPi + L-Aspartyl-tRNA(Asp) in the cytosol. L-Aspartate:tRNA(Asp) ligase (AMP-forming) (EC 6.1.1.23), encoded by OCPOBL_10790 or OCPOBL_18740.
- ATP + L-Aspartate + tRNA(Asn) -> H+ + AMP + PPi + Asp-tRNA(Asn) in the cytosol. L-Aspartate:tRNAAsn ligase (AMP-forming) (EC 6.1.1.23), encoded by OCPOBL_10790 or OCPOBL_18740.
- 2 H2O + ATP + L-Glutamine + Asp-tRNA(Asn) -> 2 H+ + ADP + Phosphate + L-Glutamate + L-Asparagine + tRNA(Asn) in the cytosol. asparaginyl-tRNA synthase (glutamine-hydrolysing) (EC 6.3.5.6), encoded by OCPOBL_18725 and OCPOBL_18730.

Subsystem: L-asparagine biosynthesis III (tRNA-dependent)